GCA_000011065.1 (dienerlab/2026_strain_course): 2-methylcitrate cycle II
Organism: an organism or community that the file does not name
4 reactions and 2 genes.

- ATP + CoA + Propionate => H+ + AMP + PPi + Propionyl-CoA in the cytosol. Propanoate:CoA ligase (AMP-forming) (EC 6.2.1.17), encoded by AE015928_1_3855.
- ATP + Propionate => PPi + Propionyladenylate in the cytosol. ATP:propanoate adenylyltransferase (EC 6.2.1.17), encoded by AE015928_1_3855.
- CoA + Propionyladenylate => H+ + AMP + Propionyl-CoA in the cytosol. Propionyladenylate:CoA propionyltransferase (EC 6.2.1.17), encoded by AE015928_1_3855.
- Methylisocitrate <=> H2O + cis-2-Methylaconitate in the cytosol. (2S,3R)-3-Hydroxybutane-1,2,3-tricarboxylate hydro-lyase (EC 4.2.1.99), encoded by AE015928_1_2129.

Genes: AE015928_1_3855, AE015928_1_2129